One subsystem of Mycobacterium tuberculosis H37Rv SEED model (ModelSEED/ProjectNotebooks), a genome-scale metabolic model of Mycobacterium tuberculosis H37Rv: 6 reactions and 4 genes.
The model file names no subsystems; reactions are grouped by the subsystem or pathway that their identifiers have in BiGG, VMH, KEGG or MetaCyc, so a group may be only a fragment of its pathway.

- 2 Cytochrome c3+ + L-Lactate => Pyruvate + 2 H+ + 2 Cytochrome c2+ in the cytosol. (S)-Lactate:ferricytochrome-c 2-oxidoreductase (EC 1.1.2.3), encoded by peg.694.
- ATP + Phosphate + Pyruvate + H+ => PPi + AMP + Phosphoenolpyruvate in the cytosol. ATP:pyruvate,orthophosphate phosphotransferase (EC 2.7.9.1), encoded by peg.1129.
- CoA + Pyruvate => Acetyl-CoA + Formate in the cytosol. Acetyl-CoA:formate C-acetyltransferase (EC 2.3.1.54), encoded by unknown gene.
- H2O + Acetyl-CoA + Glyoxalate => CoA + H+ + L-Malate in the cytosol. L-Malate glyoxylate-lyase (CoA-acetylating) (EC 2.3.3.9), encoded by peg.1839.
- NAD + L-Malate => NADH + CO2 + Pyruvate in the cytosol. (S)-Malate:NADP+ oxidoreductase(oxaloacetate-decarboxylating) (EC 1.1.1.38), encoded by peg.2334.
- O2 + L-Lactate => H2O + CO2 + Acetate in the cytosol. (S)-Lactate:oxygen 2-oxidoreductase(decarboxylating) (EC 1.13.12.4), encoded by unknown gene.

Subsystem: Pyruvate metabolism